One subsystem of SRR9205691.asm1 (Gibbons-Lab/2021_microbiome_course_data), a genome-scale metabolic model of an organism or community that the file does not name: 4 reactions and 3 genes.
The model file names no subsystems; reactions are grouped by the subsystem or pathway that their identifiers have in BiGG, VMH, KEGG or MetaCyc, so a group may be only a fragment of its pathway.

- Geranylgeranyl diphosphate + Isopentenyl diphosphate -> All trans Pentaprenyl diphosphate + Diphosphate in the cytosol. Geranylgeranyltranstransferase (EC 2.5.1.81), encoded by k141_45_117 or k141_60_60. Rhea 25694, 25695; KEGG R07475; MetaNetX MNXR100137.
- Isopentenyl diphosphate + All trans Pentaprenyl diphosphate -> All trans Hexaprenyl diphosphate + Diphosphate in the cytosol. Trans pentaprenyltranstransferase (EC 2.5.1.-), encoded by k141_60_60. Rhea 22632, 22633; KEGG R05613; MetaNetX MNXR103150.
- 2-C-methyl-D-erythritol 2,4-cyclodiphosphate + Reduced ferredoxin + H+ <-> Oxidized ferredoxin + 1-hydroxy-2-methyl-2-(E)-butenyl 4-diphosphate + H2O in the cytosol. MECDPDH4E, encoded by k141_45_126.
- 2-C-methyl-D-erythritol 2,4-cyclodiphosphate + Nicotinamide adenine dinucleotide phosphate - reduced -> 1-hydroxy-2-methyl-2-(E)-butenyl 4-diphosphate + H2O + Nicotinamide adenine dinucleotide phosphate in the cytosol. 2C-methyl-D-erythritol 2,4 cyclodiphosphate dehydratase, encoded by k141_45_126. MetaNetX MNXR101451.

Subsystem: Terpenoid backbone biosynthesis